One subsystem of SRR9220376.asm1 (Gibbons-Lab/2021_microbiome_course_data), a genome-scale metabolic model of an organism or community that the file does not name: 158 reactions and 125 genes (part 2 of 2).
The model file names no subsystems; reactions are grouped by the subsystem or pathway that their identifiers have in BiGG, VMH, KEGG or MetaCyc, so a group may be only a fragment of its pathway.

83. D-methionine transport via ABC system
   ATP [cytosol] + H2O [cytosol] + D-Methionine [extracellular space] → ADP [cytosol] + H+ [cytosol] + D-Methionine [cytosol] + Phosphate [cytosol]
   Genes: (k141_10_506 and k141_10_507 and k141_11_107) or (k141_10_507 and k141_10_508 and k141_11_109) or (k141_10_507 and k141_11_107 and k141_11_109) or (k141_10_301 and k141_10_302 and k141_10_417 and k141_6_7)
   Rhea 29767, 29768; MetaNetX MNXR101472

84. L-Methionine S-oxide transport via ABC system
   ATP [cytosol] + H2O [cytosol] + L-Methionine Sulfoxide [extracellular space] → ADP [cytosol] + H+ [cytosol] + L-Methionine Sulfoxide [cytosol] + Phosphate [cytosol]
   Genes: k141_10_506 and k141_11_107

85. L-Methionine R-oxide transport via ABC system
   ATP [cytosol] + H2O [cytosol] + L-methionine-R-sulfoxide [extracellular space] → ADP [cytosol] + H+ [cytosol] + L-methionine-R-sulfoxide [cytosol] + Phosphate [cytosol]
   Genes: k141_10_506 and k141_11_107

86. L methionine R oxide transport via ABC system
   ATP [cytosol] + H2O [cytosol] + L methionine R oxide [extracellular space] → ADP [cytosol] + H+ [cytosol] + L methionine R oxide [cytosol] + Phosphate [cytosol]
   Genes: (k141_10_507 and k141_11_107 and k141_11_109) or (k141_10_301 and k141_10_302 and k141_10_417 and k141_6_7)
   MetaNetX MNXR101487

87. L methionine S oxide transport via ABC system
   ATP [cytosol] + H2O [cytosol] + L Methionine S oxide [extracellular space] → ADP [cytosol] + H+ [cytosol] + L Methionine S oxide [cytosol] + Phosphate [cytosol]
   Genes: (k141_10_507 and k141_11_107 and k141_11_109) or (k141_10_301 and k141_10_302 and k141_10_417 and k141_6_7)
   MetaNetX MNXR101482

88. L-methionine transport via ABC system
   ATP [cytosol] + H2O [cytosol] + L-Methionine [extracellular space] → ADP [cytosol] + H+ [cytosol] + L-Methionine [cytosol] + Phosphate [cytosol]
   Genes: k141_10_186 or k141_10_301 or k141_10_418 or k141_10_419 or k141_6_6 or (k141_10_508 and k141_11_109) or (k141_11_107 and k141_11_109) or (k141_10_506 and k141_10_507 and k141_11_107) or (k141_10_507 and k141_10_508 and k141_11_109) or (k141_10_507 and k141_11_107 and k141_11_109) or (k141_10_301 and k141_10_302 and k141_10_417 and k141_6_7)
   Rhea 29779, 29780; MetaNetX MNXR101489

89. Mannitol transport via PEP:Pyr PTS
   D-Mannitol [extracellular space] + Phosphoenolpyruvate [cytosol] → D-Mannitol 1-phosphate [cytosol] + Pyruvate [cytosol]
   Genes: k141_19_8
   MetaNetX MNXR101677

90. Methanesulfonate transport via ABC system
   ATP [cytosol] + H2O [cytosol] + Methanesulfonate [extracellular space] → ADP [cytosol] + H+ [cytosol] + Methanesulfonate [cytosol] + Phosphate [cytosol]
   Genes: k141_19_259
   MetaNetX MNXR101741

91. Sodium proton antiporter (H:NA is 2)
   2 H+ [extracellular space] + Sodium [cytosol] → 2 H+ [cytosol] + Sodium [extracellular space]
   Genes: k141_22_97 or (k141_10_372 and k141_22_97)
   Rhea 29251, 29252; MetaNetX MNXR101915

92. L phenylalanine reversible transport via proton symport
   H+ [extracellular space] + L-Phenylalanine [extracellular space] → H+ [cytosol] + L-Phenylalanine [cytosol]
   Genes: k141_22_91 or (k141_19_135 and k141_22_99)
   Rhea 28923, 28924; MetaNetX MNXR102635

93. Phosphate transport via ABC system, EC 3.6.3.27
   ATP [cytosol] + H2O [cytosol] + Phosphate [extracellular space] → ADP [cytosol] + H+ [cytosol] + 2 Phosphate [cytosol]
   Genes: k141_19_117 or k141_19_118 or k141_19_119 or (k141_19_117 and k141_19_119) or (k141_19_118 and k141_19_119) or (k141_19_116 and k141_19_118 and k141_19_119) or (k141_19_117 and k141_19_118 and k141_19_119) or (k141_19_116 and k141_19_117 and k141_19_118 and k141_19_119)
   Rhea 24440, 24441; MetaNetX MNXR102870

94. Propanoyl phosphate transport (transport mechanism unknown - evidence from biolog data)
   Propanoyl phosphate [extracellular space] ⇌ Propanoyl phosphate [cytosol]

95. Diphosphate transport in via ABC system
   ATP [cytosol] + H2O [cytosol] + Diphosphate [extracellular space] → ADP [cytosol] + H+ [cytosol] + Phosphate [cytosol] + Diphosphate [cytosol]
   Genes: k141_19_119
   MetaNetX MNXR103111

96. Tripeptide Opp3 transport
   ATP [cytosol] + H2O [cytosol] + Proline-histidine-glutamine tripeptide [extracellular space] → ADP [cytosol] + H+ [cytosol] + Phosphate [cytosol] + Proline-histidine-glutamine tripeptide [cytosol]
   Genes: k141_10_527 and k141_14_187 and k141_14_188 and k141_14_189

97. L-proline transport via ABC system
   ATP [cytosol] + H2O [cytosol] + L-Proline [extracellular space] → ADP [cytosol] + H+ [cytosol] + Phosphate [cytosol] + L-Proline [cytosol]
   Genes: k141_10_186 or k141_10_301 or k141_10_418 or k141_10_419 or k141_14_85 or k141_6_6 or (k141_11_108 and k141_11_109) or (k141_11_109 and k141_11_68)
   Rhea 29815, 29816; MetaNetX MNXR103210

98. Putrescine transport via ABC system, EC 3.6.3.31
   ATP [cytosol] + H2O [cytosol] + Putrescine [extracellular space] → ADP [cytosol] + H+ [cytosol] + Phosphate [cytosol] + Putrescine [cytosol]
   Genes: k141_10_256 or k141_19_302 or k141_22_75 or (k141_10_388 and k141_8_63) or (k141_19_302 and k141_22_50) or (k141_13_8 and k141_19_272 and k141_8_64)
   Rhea 29995, 29996; MetaNetX MNXR103338

99. Agmatine/putrescine antiporter (periplasm)
   Agmatine [periplasm] + Putrescine [cytosol] ⇌ Agmatine [cytosol] + Putrescine [periplasm]
   Genes: k141_22_99
   MetaNetX MNXR95553

100. Riboflavin transport in via proton symport
   H+ [extracellular space] + Riboflavin C17H20N4O6 [extracellular space] → H+ [cytosol] + Riboflavin C17H20N4O6 [cytosol]
   Genes: k141_11_74
   MetaNetX MNXR104030

101. L-Rhamnose transport (transport mechanism unknown - evidence from biolog data)
   L-Rhamnose [extracellular space] ⇌ L-Rhamnose [cytosol]

102. L-rhamnose transport (ATP-dependent)
   ATP [cytosol] + H2O [cytosol] + L-Rhamnose [extracellular space] → ADP [cytosol] + H+ [cytosol] + Phosphate [cytosol] + L-Rhamnose [cytosol]
   Genes: k141_14_159 and k141_14_188 and k141_14_189 and k141_14_65
   MetaNetX MNXR104040

103. Tripeptide transport
   ATP [cytosol] + H2O [cytosol] + Serine-glutamine-glycine tripeptide [extracellular space] → ADP [cytosol] + H+ [cytosol] + Phosphate [cytosol] + Serine-glutamine-glycine tripeptide [cytosol]
   Genes: k141_10_527 and k141_14_187 and k141_14_188 and k141_14_189

104. L-serine transport via ABC system (periplasm)
   ATP [cytosol] + H2O [cytosol] + L-Serine [periplasm] → ADP [cytosol] + H+ [cytosol] + Phosphate [cytosol] + L-Serine [cytosol]
   Genes: k141_19_284 and k141_19_285 and k141_19_286 and k141_19_287
   MetaNetX MNXR104351

105. L serine reversible transport via proton symport
   H+ [extracellular space] + L-Serine [extracellular space] → H+ [cytosol] + L-Serine [cytosol]
   Genes: k141_22_91 or k141_22_99
   Rhea 28887, 28888; MetaNetX MNXR104352

106. SKMt2
   H+ [extracellular space] + Shikimate [extracellular space] → H+ [cytosol] + Shikimate [cytosol]
   Genes: k141_22_106
   Rhea 28971, 28972; MetaNetX MNXR104393

107. Siderophore Mediated Iron Acquisition: Staphyloferrin A transport via ABC
   ATP [cytosol] + H2O [cytosol] + Iron bound extracellular staphyloferrin B [extracellular space] → ADP [cytosol] + Fe2+ [cytosol] + H+ [cytosol] + Phosphate [cytosol] + Staphyloferrin B [cytosol]
   Genes: k141_10_314

108. STFRNBt
   Staphyloferrin B [cytosol] → Staphyloferrin B [extracellular space]

109. Siderophore Mediated Iron Acquisition: Staphyloferrin B transport via ABC
   ATP [cytosol] + H2O [cytosol] + Iron bound extracellular staphyloferrin A [extracellular space] → ADP [cytosol] + Fe2+ [cytosol] + H+ [cytosol] + Phosphate [cytosol] + Staphyloferrin A [cytosol]
   Genes: k141_10_314

110. Siderophore Mediated Iron Acquisition: Staphyloferrin A export
   ATP [cytosol] + H2O [cytosol] + Staphyloferrin A [cytosol] → ADP [cytosol] + H+ [cytosol] + Phosphate [cytosol] + Staphyloferrin A [extracellular space]
   Genes: k141_10_314

111. Spermidine transport via ABC system, EC 3.6.3.31
   ATP [cytosol] + H2O [cytosol] + Spermidine [extracellular space] → ADP [cytosol] + H+ [cytosol] + Phosphate [cytosol] + Spermidine [cytosol]
   Genes: k141_19_302 or k141_22_50 or (k141_10_388 and k141_8_63) or (k141_13_8 and k141_19_272 and k141_8_64)
   Rhea 29999, 30000; MetaNetX MNXR104494

112. Sucrose ABC transporter (periplasm)
   ATP [cytosol] + H2O [cytosol] + Sucrose [periplasm] → ADP [cytosol] + H+ [cytosol] + Phosphate [cytosol] + Sucrose [cytosol]
   Genes: k141_13_23 and k141_18_8 and k141_22_50
   MetaNetX MNXR104639

113. Sucrose transport via PEP:Pyr PTS
   Phosphoenolpyruvate [cytosol] + Sucrose [extracellular space] → Pyruvate [cytosol] + Sucrose 6-phosphate [cytosol]
   Genes: k141_19_202 or k141_19_8 or (k141_19_202 and k141_19_8)
   MetaNetX MNXR104643

114. Sulfate transport via ABC system, EC 3.6.3.25
   ATP [cytosol] + H2O [cytosol] + Sulfate [extracellular space] → ADP [cytosol] + H+ [cytosol] + Phosphate [cytosol] + Sulfate [cytosol]
   Genes: k141_10_186 or k141_14_125 or k141_14_16
   Rhea 10192, 10193; MetaNetX MNXR104655

115. Sulfur diffusion
   Sulfur [extracellular space] ⇌ Sulfur [cytosol]
   Genes: none (spontaneous)
   MetaNetX MNXR138845

116. Tartrate/succinate antiporter
   Succinate [cytosol] + L-tartrate [extracellular space] ⇌ Succinate [extracellular space] + L-tartrate [cytosol]
   Rhea 29259, 29260; MetaNetX MNXR104723

117. Taurine transport via ABC system, EC 3.6.3.36
   ATP [cytosol] + H2O [cytosol] + Taurine [extracellular space] → ADP [cytosol] + H+ [cytosol] + Phosphate [cytosol] + Taurine [cytosol]
   Genes: k141_10_146 or k141_11_61 or k141_19_259
   Rhea 14613, 14614; MetaNetX MNXR104732

118. Thiamine transport via ABC system
   ATP [cytosol] + H2O [cytosol] + Thiamin [extracellular space] → ADP [cytosol] + H+ [cytosol] + Phosphate [cytosol] + Thiamin [cytosol]
   Genes: k141_11_61 and k141_11_62
   MetaNetX MNXR138862

119. L threonine reversible transport via proton symport
   H+ [extracellular space] + L-Threonine [extracellular space] → H+ [cytosol] + L-Threonine [cytosol]
   Genes: k141_22_91
   Rhea 28883, 28884; MetaNetX MNXR104850

120. Trehalose  transport via ABC system
   ATP [cytosol] + H2O [cytosol] + Trehalose [extracellular space] → ADP [cytosol] + H+ [cytosol] + Phosphate [cytosol] + Trehalose [cytosol]
   Genes: k141_22_5 or (k141_13_23 and k141_22_51)
   MetaNetX MNXR104930

121. Trehalose transport via PEP:Pyr PTS, EC 2.7.1.69
   Phosphoenolpyruvate [cytosol] + Trehalose [extracellular space] → Pyruvate [cytosol] + Alpha,alpha'-Trehalose 6-phosphate [cytosol]
   Genes: k141_19_8 or (k141_19_202 and k141_19_8)
   MetaNetX MNXR104931

122. L tryptophan reversible transport via proton symport
   H+ [extracellular space] + L-Tryptophan [extracellular space] → H+ [cytosol] + L-Tryptophan [cytosol]
   Genes: k141_22_91 or k141_22_99
   Rhea 28879, 28880; MetaNetX MNXR104950

123. Thiosulfate transport via ABC system, EC 3.6.3.25
   ATP [cytosol] + H2O [cytosol] + Thiosulfate [extracellular space] → ADP [cytosol] + H+ [cytosol] + Phosphate [cytosol] + Thiosulfate [cytosol]
   Genes: k141_14_16
   Rhea 29871, 29872; MetaNetX MNXR104964

124. L tyrosine reversible transport via proton symport
   H+ [extracellular space] + L-Tyrosine [extracellular space] → H+ [cytosol] + L-Tyrosine [cytosol]
   Genes: k141_22_91 or k141_22_99
   Rhea 28875, 28876; MetaNetX MNXR105003

125. Urate permease
   H+ [extracellular space] + Urate [extracellular space] → H+ [cytosol] + Urate [cytosol]
   Genes: k141_10_214 or k141_10_279
   MetaNetX MNXR105146

126. Uracil transport in via proton symport
   H+ [extracellular space] + Uracil [extracellular space] → H+ [cytosol] + Uracil [cytosol]
   Genes: k141_10_214 or k141_10_365 or k141_19_208
   Rhea 29239, 29240; MetaNetX MNXR105148

127. L-valine transport via ABC system
   ATP [cytosol] + H2O [cytosol] + L-Valine [extracellular space] → ADP [cytosol] + H+ [cytosol] + Phosphate [cytosol] + L-Valine [cytosol]
   Genes: k141_10_186 or k141_10_301 or k141_10_418 or k141_10_419 or k141_6_6 or (k141_19_284 and k141_19_285 and k141_19_286 and k141_19_287)
   Rhea 29803, 29804; MetaNetX MNXR105187

128. L valine reversible transport via proton symport
   H+ [extracellular space] + L-Valine [extracellular space] → H+ [cytosol] + L-Valine [cytosol]
   Genes: k141_10_350 or k141_10_520 or (k141_10_349 and k141_10_350)
   MetaNetX MNXR105188

129. Xanthine transport in via proton symport
   H+ [extracellular space] + Xanthine [extracellular space] → H+ [cytosol] + Xanthine [cytosol]
   Genes: k141_10_279
   Rhea 29663, 29664; MetaNetX MNXR105227

130. Xylotriose ABC transport
   ATP [cytosol] + H2O [cytosol] + Xylotriose [extracellular space] → ADP [cytosol] + H+ [cytosol] + Phosphate [cytosol] + Xylotriose [cytosol]
   Genes: k141_10_274
   MetaNetX MNXR105250

131. Oligo-xylan ABC transport
   ATP [cytosol] + H2O [cytosol] + Xylan (4 backbone units, 1 glcur side chain) [extracellular space] → ADP [cytosol] + H+ [cytosol] + Phosphate [cytosol] + Xylan (4 backbone units, 1 glcur side chain) [cytosol]
   Genes: k141_10_274 or (k141_10_531 and k141_14_159 and k141_14_188 and k141_14_189)
   MetaNetX MNXR105251

132. Xylobiose ABC transport
   ATP [cytosol] + H2O [cytosol] + Xylobiose [extracellular space] → ADP [cytosol] + H+ [cytosol] + Phosphate [cytosol] + Xylobiose [cytosol]
   Genes: k141_10_274
   MetaNetX MNXR105252

133. D-xylose transport via ABC system
   ATP [cytosol] + H2O [cytosol] + D-Xylose [extracellular space] → ADP [cytosol] + H+ [cytosol] + Phosphate [cytosol] + D-Xylose [cytosol]
   Genes: k141_10_274 or k141_10_406 or (k141_10_531 and k141_14_159 and k141_14_188 and k141_14_189)
   Rhea 29899, 29900; MetaNetX MNXR105268

134. D-xylose transport in via proton symport
   H+ [extracellular space] + D-Xylose [extracellular space] → H+ [cytosol] + D-Xylose [cytosol]
   Genes: k141_22_6
   Rhea 28959, 28960; MetaNetX MNXR105271

135. Facilitated diffusion
   Folate [extracellular space] → Folate [cytosol]
   Genes: k141_11_74
   MetaNetX MNXR105408

136. Acetoin transport via ABC system
   R Acetoin [extracellular space] + ATP [cytosol] + H2O [cytosol] → R Acetoin [cytosol] + ADP [cytosol] + H+ [cytosol] + Phosphate [cytosol]
   Genes: k141_10_385 or (k141_10_497 and k141_10_499 and k141_11_22)
   MetaNetX MNXR95424

137. Acetoin efflux  via ABC system
   R Acetoin [cytosol] + ATP [cytosol] + H2O [cytosol] → R Acetoin [extracellular space] + ADP [cytosol] + H+ [cytosol] + Phosphate [cytosol]
   Genes: k141_10_497 and k141_10_499 and k141_11_22
   MetaNetX MNXR95425

138. Cadminum transport out via antiport
   Cadmium [cytosol] + H+ [extracellular space] + Potassium [extracellular space] → Cadmium [extracellular space] + H+ [cytosol] + Potassium [cytosol]
   Genes: k141_14_133
   MetaNetX MNXR96498

139. Potassium transport via uniport (facilitated diffusion)
   Potassium [extracellular space] ⇌ Potassium [cytosol]
   Genes: k141_11_28
   Rhea 29463, 29464; MetaNetX MNXR100950

140. Ammonium transport out via K+ antiport
   Potassium [cytosol] + Ammonium [extracellular space] → Potassium [extracellular space] + Ammonium [cytosol]
   Genes: k141_22_62
   MetaNetX MNXR101952

141. Zinc transport out via antiport
   H+ [extracellular space] + Potassium [extracellular space] + Zinc [cytosol] → H+ [cytosol] + Potassium [cytosol] + Zinc [extracellular space]
   Genes: k141_14_133
   MetaNetX MNXR105279

142. Zinc transport via ABC system, EC 3.6.3.5
   ATP [cytosol] + H2O [cytosol] + Zinc [extracellular space] → ADP [cytosol] + H+ [cytosol] + Phosphate [cytosol] + Zinc [cytosol]
   Genes: k141_10_209 or k141_10_314 or k141_16_5 or k141_22_124 or (k141_10_314 and k141_10_315) or (k141_10_528 and k141_10_530 and k141_10_531)
   Rhea 29795, 29796; MetaNetX MNXR105281

143. Cobalt (Co+2) transport via diffusion (extracellular to cytoplasm)
   Co2+ [cytosol] ⇌ Co2+ [extracellular space]
   Genes: k141_10_167
   Rhea 28578, 28579; MetaNetX MNXR96821

144. Cobalt transport via ABC system
   ATP [cytosol] + Co2+ [extracellular space] + H2O [cytosol] → ADP [cytosol] + Co2+ [cytosol] + H+ [cytosol] + Phosphate [cytosol]
   Genes: k141_10_388 or k141_11_74 or (k141_10_388 and k141_11_74) or (k141_10_528 and k141_10_530 and k141_10_531)
   Rhea 32779, 32780; MetaNetX MNXR96862

145. Copper transport via ABC system, EC 3.6.3.4
   ATP [cytosol] + Copper [extracellular space] + H2O [cytosol] → ADP [cytosol] + Copper [cytosol] + H+ [cytosol] + Phosphate [cytosol]
   Genes: k141_8_7
   Rhea 10376, 10377; MetaNetX MNXR96952

146. Copper export via ATPase, EC 3.6.3.4
   ATP [cytosol] + Copper [cytosol] + H2O [cytosol] → ADP [cytosol] + Copper [extracellular space] + H+ [cytosol] + Phosphate [cytosol]
   Genes: k141_8_7
   Rhea 10376, 10377; MetaNetX MNXR96950

147. Magnesium transport via ABC system, EC 3.6.3.2
   ATP [cytosol] + H2O [cytosol] + Magnesium [extracellular space] → ADP [cytosol] + H+ [cytosol] + Magnesium [cytosol] + Phosphate [cytosol]
   Genes: k141_10_167 or k141_14_195
   Rhea 10260, 10261; MetaNetX MNXR101505

148. Magnesium transport in/out via permease (no H+)
   Magnesium [cytosol] ⇌ Magnesium [extracellular space]
   Genes: k141_10_167
   Rhea 29827, 29828; MetaNetX MNXR101507

149. Manganese transport via ABC system, EC 3.6.3.35
   ATP [cytosol] + H2O [cytosol] + Manganese [extracellular space] → ADP [cytosol] + H+ [cytosol] + Manganese [cytosol] + Phosphate [cytosol]
   Genes: k141_10_138 or k141_10_315 or k141_16_5 or (k141_10_313 and k141_10_314)
   Rhea 17365, 17366; MetaNetX MNXR101680

150. T0034b, EC 3.6.3.35
   ATP [cytosol] + H2O [cytosol] + Manganese [cytosol] → ADP [cytosol] + H+ [cytosol] + Manganese [extracellular space] + Phosphate [cytosol]
   Genes: k141_10_315

151. Manganese transport in via proton symport
   H+ [extracellular space] + Manganese [extracellular space] → H+ [cytosol] + Manganese [cytosol]
   Genes: k141_8_109
   Rhea 29007, 29008; MetaNetX MNXR101681

152. Mn2t
   2 H+ [extracellular space] + Manganese [cytosol] → 2 H+ [cytosol] + Manganese [extracellular space]
   Genes: k141_8_109

153. Molybdate transport via ABC system, EC 3.6.3.29
   ATP [cytosol] + H2O [cytosol] + Molybdate [extracellular space] → ADP [cytosol] + H+ [cytosol] + Molybdate [cytosol] + Phosphate [cytosol]
   Genes: k141_0_3 or (k141_19_272 and k141_19_75)
   Rhea 22020, 22021; MetaNetX MNXR101689

154. T06232b, EC 3.6.3.29
   ATP [cytosol] + H2O [cytosol] + Molybdate [cytosol] → ADP [cytosol] + H+ [cytosol] + Molybdate [extracellular space] + Phosphate [cytosol]
   Genes: k141_19_272 and k141_19_75

155. Nickel transport via ABC system, EC 3.6.3.24
   ATP [cytosol] + H2O [cytosol] + Nickel [extracellular space] → ADP [cytosol] + H+ [cytosol] + Nickel [cytosol] + Phosphate [cytosol]
   Genes: k141_10_507 or k141_14_157 or (k141_10_528 and k141_10_530 and k141_10_531) or (k141_10_531 and k141_14_187 and k141_14_188)
   Rhea 15557, 15558; MetaNetX MNXR101959

156. Nickel transport in/out via permease(noH+)
   Nickel [cytosol] ⇌ Nickel [extracellular space]
   Rhea 29831, 29832; MetaNetX MNXR101958

157. D-ribose transport via ABC system, EC 3.6.3.17
   ATP [cytosol] + H2O [cytosol] + D-Ribose [extracellular space] → ADP [cytosol] + H+ [cytosol] + Phosphate [cytosol] + D-Ribose [cytosol]
   Genes: (k141_0_26 and k141_22_5) or (k141_10_404 and k141_10_406) or (k141_10_405 and k141_10_406) or (k141_13_23 and k141_22_51) or (k141_10_404 and k141_10_406 and k141_10_407) or (k141_10_405 and k141_10_406 and k141_10_407) or (k141_0_26 and k141_0_43 and k141_13_23 and k141_22_5)
   Rhea 29903, 29904; MetaNetX MNXR104034

158. D ribose transport out via ABC system
   ATP [cytosol] + H2O [cytosol] + D-Ribose [cytosol] → ADP [cytosol] + H+ [cytosol] + Phosphate [cytosol] + D-Ribose [extracellular space]
   Genes: k141_10_404 and k141_10_406 and k141_10_407
   Rhea 29903, 29904; MetaNetX MNXR104035

Subsystem: Transport